One subsystem of Generated by homology with MetaCyc database (JunGeng/Microbiota-D3), a genome-scale metabolic model of Clostridium sp.: 3 reactions and 3 genes.

reaction | equation | compartment | EC | gene rule | PMID
dihydroorotase;dihydrooratase | (S)-dihydroorotate + H2O <-> N-carbamoyl-L-aspartate + H+ | system | 3.5.2.3 | WP_008402675.1 | -
carbamoyl phosphate synthase;carbamoyl-phosphate synthetase;carbamoyl phosphate synthetase;glutamine-dependent carbamoyl-phosphate synthase;carbamoyl-phosphate synthase (glutamine-hydrolysing) | 2 ATP + L-glutamine + hydrogencarbonate + H2O -> 2 ADP + carbamoyl phosphate + L-glutamate + 2 H+ + phosphate | system | 6.3.5.5 | WP_008400694.1 | -
orotate phosphoribosyltransferase | orotidine 5'-phosphate + diphosphate <-> orotate + 5-phospho-alpha-D-ribose 1-diphosphate | system | 2.4.2.10 | WP_044944879.1 | -

Subsystem: UMP biosynthesis I